One subsystem of Path2Models BMID000000141384, a genome-scale metabolic model of Thermanaerovibrio acidaminovorans (strain ATCC 49978 / DSM 6589 / Su883): 2 reactions and 2 genes.
The model assigns no subsystems; reactions are grouped by the KEGG pathway of their KEGG reaction, so a group may be only a fragment of its pathway. Arrows are two-way because the pipeline did not curate directions.

- H(+) + NADH(2-) + acetyl-CoA(4-) <-> CoA + acetaldehyde + NAD(+) in the intracellular. acetaldehyde:NAD+ oxidoreductase (CoA-acetylating) (EC 1.2.1.10), encoded by MetaCyc_GH4K_74_MONOMER. KEGG R00228.
- (3E)-2-oxohex-3-enedioate <-> (3E)-2-oxohex-3-enedioate in the intracellular. R03966 (EC 5.3.2.-, 5.3.2.6), encoded by Taci_1562. KEGG R03966.

Subsystem: Dioxin degradation